Valine, leucine and isoleucine biosynthesis in Pseudomonas putida KT2440
Subsystem of Pseudomonas_putida_KT2440_SEED_model (yw595/SEED), a genome-scale metabolic model of Pseudomonas putida KT2440. It holds 7 reactions and 7 genes.
The model file names no subsystems; reactions are grouped by the subsystem or pathway that their identifiers have in BiGG, VMH, KEGG or MetaCyc, so a group may be only a fragment of its pathway.

reaction | equation | compartment | EC | gene rule | PMID
rxn08043_2: 2-aceto-2-hydroxybutanoate synthase | Pyruvate + H+ + 2-Oxobutyrate → CO2 + 2-Aceto-2-hydroxybutanoate | cytosol | 4.1.3.18 | peg.4618 and peg.4619 | -
rxn03437_2: (R)-2,3-Dihydroxy-3-methylpentanoate hydro-lyase | 2,3-Dihydroxy-3-methylvalerate → H2O + 3MOP | cytosol | 4.2.1.9 | peg.5059 | -
rxn03062_2: 3-Isopropylmalate:NAD+ oxidoreductase | NAD + 3-Isopropylmalate ⇌ NADH + H+ + 2-isopropyl-3-oxosuccinate | cytosol | 1.1.1.85 | peg.1969 | -
rxn01208_2: 2-Oxo-4-methyl-3-carboxypentanoate decarboxylation | H+ + 2-isopropyl-3-oxosuccinate → CO2 + 4MOP | cytosol | - | unknown gene | -
rxn02811_2: 3-Isopropylmalate hydro-lyase | 3-Isopropylmalate ⇌ H2O + 2-Isopropylmaleate | cytosol | 4.2.1.33 | peg.1966 and peg.1967 | -
rxn02789_2: 2-Isopropylmalate hydro-lyase | 2-Isopropylmalate ⇌ H2O + 2-Isopropylmaleate | cytosol | 4.2.1.33 | peg.1966 and peg.1967 | -
rxn00902_2: 3-Carboxy-3-hydroxy-4-methylpentanoate 3-methyl-2-oxobutanoate-lyase | H2O + Acetyl-CoA + 3-Methyl-2-oxobutanoate → CoA + H+ + 2-Isopropylmalate | cytosol | 4.1.3.12 | peg.1016 | -

Genes: peg.4618, peg.4619, peg.5059, peg.1969, peg.1966, peg.1967, peg.1016